Lysine metabolism in Saccharomyces cerevisiae S288C
Subsystem of The Consensus Genome-Scale Metabolic Model of Yeast (SandraCastilloPriego/CarveFungi), a genome-scale metabolic model of Saccharomyces cerevisiae S288C. It holds 10 reactions and 14 genes.

reaction | equation | compartment | EC | gene rule | PMID
r_0018: 2-aminoadipate transaminase | 2-oxoadipic acid + L-glutamate <=> 2-oxoglutarate + L-2-aminoadipate | cytoplasm | 2.6.1.39, 2.6.1.57, 2.6.1.7 | YER152C or ARO8 or BNA3 | 10714900, 19342587
r_0678: L-aminoadipate-semialdehyde dehydrogenase (NADPH) | ATP + H+ + L-2-aminoadipate + NADPH => AMP + diphosphate + L-allysine + NADP(+) | cytoplasm | 1.2.1.31, 1.2.1.95, 2.7.8.7 | LYS2 and LYS5 | 3928261
r_0989: saccharopine dehydrogenase (NADP, L-glutamate forming) | H+ + L-allysine + L-glutamate + NADPH => H2O + L-saccharopine + NADP(+) | cytoplasm | 1.5.1.10 | LYS9 | 3123231
r_0988: saccharopine dehydrogenase (NAD, L-lysine forming) | H2O + L-saccharopine + NAD => 2-oxoglutarate + H+ + L-lysine + NADH | cytoplasm | 1.5.1.7 | LYS1 | 3928261
r_0027: 2-methylcitrate dehydratase | homocitrate <=> but-1-ene-1,2,4-tricarboxylic acid + H2O | mitochondrion | 4.2.1.36 | LYS4 | 5908136
r_0542: homoacontinate hydratase | but-1-ene-1,2,4-tricarboxylic acid + H2O <=> homoisocitrate | mitochondrion | 4.2.1.36 | ACO2 or LYS4 | 2507177
r_0545: homoisocitrate dehydrogenase | homoisocitrate + NAD => 2-oxoadipic acid + carbon dioxide + NADH | mitochondrion | 1.1.1.87 | LYS12 | 10714900
r_4192: Cytochrome c lysine N-methyltransferase 1 (EC 2.1.1.59) | S-adenosyl-L-methionine + [cytochrome c]-L-lysine <=> H+ + S-adenosyl-L-homocysteine + [cytochrome c]-N6-methyl-L-lysine | cytoplasm | 2.1.1.59 | CTM1 | -
r_4193: S-Adenosyl-L-methionine:histone-L-lysine N6-methyltransferase | S-adenosyl-L-methionine + L-lysine-[histone] <=> H+ + S-adenosyl-L-homocysteine + N6-methyl-L-lysine-[histone] | nucleus | 2.1.1.43 | SET1 or DOT1 or SET2 | -
r_4262: citrate hydroxymutase | citrate <=> isocitrate | mitochondrion | 4.2.1.- | ACO2 | -

Genes: YER152C, ARO8, BNA3, LYS4, ACO2, LYS12, LYS2, LYS5, LYS1, LYS9, CTM1, SET1, DOT1, SET2